1496.6008.PATRIC.KEGGprot.bhi (csbl/cdifficile_diet_interactions): Pentose phosphate pathway
Organism: an organism or community that the file does not name
16 reactions and 32 genes.
The model file names no subsystems; reactions are grouped by the subsystem or pathway that their identifiers have in BiGG, VMH, KEGG or MetaCyc, so a group may be only a fragment of its pathway.
Identifiers like pvl:AOB99_08105 are KEGG genes, often of other species, which seem to stand in for this genome's matching genes.

1. Ribokinase, EC 2.7.1.15
   D-Ribose + ATP <-> ADP + H+ + ribose-5-phosphate  (cytosol)
   Genes: pvl:AOB99_08105 or mbj:KQ51_01759 or cdf:CD630_02990

2. 5-phosphoribose isomerase, EC 5.3.1.6
   ribose-5-phosphate <-> D-Ribulose5-phosphate  (cytosol)
   Genes: cdf:CD630_23200 or cdf:CD630_34800 or hor:Hore_17930

3. Erythrose-4-Phosphate Epimerase, EC 5.1.3.1
   D-Ribulose5-phosphate <-> D-Xylulose5-phosphate  (cytosol)
   Genes: cdf:CD630_23190 or ciu:G4D55_19145 or cdf:CD630_25750

4. Transketolase, EC 2.2.1.1
   D-Xylulose5-phosphate + alpha-D-Ribose 5-phosphate <-> Glyceraldehyde3-phosphate + Sedoheptulose7-phosphate  (cytosol)
   Genes: cdf:CD630_34590 or cdf:CD630_23210 or apv:Apar_0129 or cdf:CD630_34600 or rfa:A3L23_04943 or cdf:CD630_23220

5. Transaldolase, EC 2.2.1.2
   Sedoheptulose7-phosphate + Glyceraldehyde3-phosphate <-> D-fructose-6-phosphate + D-Erythrose4-phosphate  (cytosol)
   Genes: pbq:C3V37_00130 or jeh:EJN90_09355 or cdf:CD630_23290

6. D-Fructose 6-phosphate:D-glyceraldehyde-3-phosphate glycolaldehyde transferase, EC 2.2.1.1
   D-Xylulose5-phosphate + D-Erythrose4-phosphate <-> Glyceraldehyde3-phosphate + 6-O-phosphonato-beta-D-fructofuranose  (cytosol)
   Genes: cdf:CD630_34590 or cdf:CD630_23210 or apv:Apar_0129 or cdf:CD630_34600 or rfa:A3L23_04943 or cdf:CD630_23220

7. 2-Deoxy-D-Ribose-5-Phosphate Acetaldehyde-Lyase (D-Glyceraldehyde-3-Phosphate-Forming), EC 4.1.2.4
   deoxyribose-5-phosphate <-> Acetaldehyde + Glyceraldehyde3-phosphate  (cytosol)
   Genes: cdf:CD630_15020

8. 2-Dehydro-3-Deoxy-D-Gluconate-6-Phosphate D-Glyceraldehyde-3-Phosphate-Lyase, EC 4.1.2.-, 4.1.2.14
   2-Keto-3-deoxy-6-phosphogluconate <-> Pyruvate + Glyceraldehyde3-phosphate  (cytosol)
   Genes: str:Sterm_0677 or cdf:CD630_36260

9. D-Arabino-Hex-3-Ulose-6-Phosphate Isomerase, EC 5.3.1.27
   D-arabino-6-Phospho-hex-3-ulose <-> 6-O-phosphonato-beta-D-fructofuranose  (cytosol)
   Genes: ast:Asulf_00165 or mfv:Mfer_1158

10. Phosphogluconate Dehydrogenase (Decarboxylating), EC 1.1.1.351, 1.1.1.44
   6-Phospho-D-gluconate + NADP <-> NADPH + CO2 + D-Ribulose5-phosphate  (cytosol)
   Genes: mkr:MKOR_00050

11. 5-phosphoribose pyrophosphorylase, EC 2.7.6.1
   ATP + ribose-5-phosphate <-> AMP + H+ + PRPP  (cytosol)
   Genes: cdf:CD630_35140

12. Phosphoglucomutase, EC 5.4.2.2, 5.4.2.7
   Ribose 1-phosphate <-> alpha-D-Ribose 5-phosphate  (cytosol)
   Genes: cdf:CD630_15770 or cdc:CD196_1083 or cdf:CD630_27800 or salx:SALLE_v1c03860

13. 2-Deoxy-D-ribose 1-phosphate 1,5-phosphomutase, EC 5.4.2.7
   deoxyribose-1-phosphate <-> deoxyribose-5-phosphate  (cytosol)
   Genes: cdc:CD196_1083

14. Deoxyribokinase, EC 2.7.1.15
   deoxyribose-5-phosphate + ADP + H+ <-> Thyminose + ATP  (cytosol)
   Genes: pvl:AOB99_08105 or mbj:KQ51_01759 or cdf:CD630_02990

15. ATP:(R)-glycerate 2-phosphotransferase, EC 2.7.1.-, 2.7.1.165, 2.7.1.31
   ATP + Glycerate <-> ADP + H+ + 2-Phospho-D-glycerate  (cytosol)
   Genes: caer:CSV91_07250 or cdf:CD630_30840

16. ATP:2-dehydro-3-deoxy-D-gluconate 6-phosphotransferase, EC 2.7.1.45
   ATP + 2-keto-3-deoxygluconate <-> 2-Dehydro-3-deoxy-D-galactonate 6-phosphate + ADP + H+  (cytosol)
   Genes: cdc:CD196_3453

Genes: cdf:CD630_23200, cdf:CD630_34800, hor:Hore_17930, pbq:C3V37_00130, jeh:EJN90_09355, cdf:CD630_23290, cdf:CD630_34590, cdf:CD630_23210, apv:Apar_0129, cdf:CD630_34600, rfa:A3L23_04943, cdf:CD630_23220, pvl:AOB99_08105, mbj:KQ51_01759, cdf:CD630_02990, cdf:CD630_23190, ciu:G4D55_19145, cdf:CD630_25750, cdf:CD630_35140, cdf:CD630_15020, cdf:CD630_15770, cdc:CD196_1083, cdf:CD630_27800, salx:SALLE_v1c03860, str:Sterm_0677, cdf:CD630_36260, ast:Asulf_00165, mfv:Mfer_1158, caer:CSV91_07250, cdf:CD630_30840, cdc:CD196_3453, mkr:MKOR_00050